Steroid biosynthesis in Lactiplantibacillus plantarum
Subsystem of Lactobacillus plantarum strain FlyG11.1.2 (Tjmoutinho/Lactobacillus), a genome-scale metabolic model of Lactiplantibacillus plantarum. It holds 4 reactions and 1 gene.
The model file names no subsystems; reactions are grouped by the subsystem or pathway that their identifiers have in BiGG, VMH, KEGG or MetaCyc, so a group may be only a fragment of its pathway.

1. rxn07312 (rxn07312_c), EC 2.1.1.41
   S-Adenosyl-L-methionine + Cycloartenol ⇌ S-Adenosyl-homocysteine + H+ + 24-Methylenecycloartanol  (cytosol)
   Genes: 1590_._614_._peg_._64

2. S-Adenosyl-L-methionine:zymosterol C-methyltransferase (rxn03063_c), EC 2.1.1.41
   S-Adenosyl-L-methionine + Zymosterol ⇌ S-Adenosyl-homocysteine + H+ + Fecosterol  (cytosol)
   Genes: 1590_._614_._peg_._64

3. (S)-2,3-Epoxysqualene mutase (cyclizing, lanosterol-forming) (rxn02290_c), EC 5.4.99.7
   Lanosterol → Squalene 2,3-oxide  (cytosol)

4. squalene,NADPH:oxygen oxidoreductase (2,3-epoxidizing) (rxn02063_c), EC 1.14.13.132, 1.14.99.7
   H2O + NADP + Squalene 2,3-oxide → NADPH + O2 + H+ + Supraene  (cytosol)